Nitrogen cycle - Natronosporangium hydrolyticum
KEGG pathway nhy01310
Organism: Natronosporangium hydrolyticum (Prokaryotes > Bacteria > Actinomycetota > Natronosporangium)
Genes are placed on KEGG's reference pathway by orthology. The organism may not use every step.
Only part of this genome's gene assignments is listed here.
Class: Pathway map

Assimilatory nitrate reduction, nitrate => ammonia (module M00531, partly present)
1. Nitrate => Nitrite. Nitrite + Acceptor + H2O <=> Nitrate + Reduced acceptor (R00798, EC 1.7.99.-). Catalysed by assimilatory nitrate reductase electron transfer subunit: JQS43_07400; assimilatory nitrate reductase catalytic subunit: JQS43_07395.
2. Nitrite => Ammonia. Ammonia + 3 NAD+ + 2 H2O <=> Nitrite + 3 NADH + 3 H+ (R00787, EC 1.7.1.15). Catalysed by nitrite reductase (NADH) large subunit: nirB (JQS43_07405); nitrite reductase (NADH) small subunit: nirD (JQS43_07410).
